Lysine degradation in Lactiplantibacillus plantarum WCFS1
Subsystem of Lactobacillus_plantarum_WCFS1_SEED_model (Waschina/gapseqEval), a genome-scale metabolic model of Lactiplantibacillus plantarum WCFS1. It holds 3 reactions and 2 genes.
The model file names no subsystems; reactions are grouped by the subsystem or pathway that their identifiers have in BiGG, VMH, KEGG or MetaCyc, so a group may be only a fragment of its pathway.

- L-3-Aminobutyryl-CoA ⇌ NH3 + H+ + Crotonyl-CoA in the cytosol_0. L-3-Aminobutyryl-CoA ammonia-lyase (EC 4.3.1.14), encoded by fig|220668.9.peg.2324.
- 2-Oxo-6-aminocaproate → H2O + H+ + delta1-Piperideine-2-carboxylate in the cytosol_0. 6-Amino-2-oxohexanoate cyclation, encoded by unknown gene.
- H2O + NADP + Lysopine ⇌ NADPH + Pyruvate + L-Lysine + H+ in the cytosol_0. N2 D 1 carboxylethyl L lysine NADP plus oxidoreductase L lysine forming (EC 1.5.1.16), encoded by fig|220668.9.peg.465.

Genes: fig|220668.9.peg.2324, fig|220668.9.peg.465